fatty acid alpha-oxidation II in Stanieria cyanosphaera
Subsystem of Stanieria-Cyanosphaera (paromita98/RECONSTRUCTION-OF-GENOME-SCALE-METABOLIC-MODEL), a genome-scale metabolic model of Stanieria cyanosphaera. It holds 56 reactions and 1 gene.

1. 2,5-dioxopentanoate:NADP+ 5-oxidoreductase (rxn00196_c0), EC 1.2.1.26
   H2O + NADP + 2,5-Dioxopentanoate <=> 2 H+ + 2-Oxoglutarate + NADPH  (cytosol)
   Genes: NC_019748_1_2866264_2867790

2. Acetaldehyde:NAD+ oxidoreductase (rxn00506_c0), EC 1.2.1.3, 1.1.1.70
   H2O + NAD + Acetaldehyde => 2 H+ + NADH + Acetate  (cytosol)
   Genes: NC_019748_1_2866264_2867790

3. 3-aminopropanal:NAD+ oxidoreductase (rxn00653_c0), EC 1.2.1.3, 1.1.1.70
   2 H+ + NADH + beta-Alanine <=> H2O + NAD + 3-Aminopropanal  (cytosol)
   Genes: NC_019748_1_2866264_2867790

4. Butanoate:CoA ligase (AMP-forming) (rxn00873_c0), EC 6.2.1.3
   ATP + CoA + Butyrate => PPi + H+ + AMP + Butyryl-CoA  (cytosol)

5. Palmitate:CoA ligase (AMP-forming) (rxn00947_c0), EC 6.2.1.3
   ATP + CoA + Palmitate => PPi + H+ + AMP + Palmitoyl-CoA  (cytosol)

6. D-Glyceraldehyde:NAD+ oxidoreductase (rxn01286_c0), EC 1.2.1.3, 1.1.1.70
   H2O + NAD + D-Glyceraldehyde => 2 H+ + NADH + Glycerate  (cytosol)
   Genes: NC_019748_1_2866264_2867790

7. 4-Aminobutyraldehyde:NAD+ oxidoreductase (rxn01459_c0), EC 1.2.1.3, 1.1.1.70
   H2O + NADP + 4-Aminobutanal => 2 H+ + NADPH + GABA  (cytosol)
   Genes: NC_019748_1_2866264_2867790

8. 4-aminobutanal:NAD+ 1-oxidoreductase (rxn01851_c0), EC 1.2.1.3, 1.1.1.70
   H2O + NAD + 4-Aminobutanal => 2 H+ + NADH + GABA  (cytosol)
   Genes: NC_019748_1_2866264_2867790

9. Indole-3-acetaldehyde:NAD+ oxidoreductase (rxn01937_c0), EC 1.2.1.3, 1.1.1.70
   H2O + NAD + Indoleacetaldehyde <=> 2 H+ + NADH + Indoleacetate  (cytosol)
   Genes: NC_019748_1_2866264_2867790

10. 2-Propyn-1-al:NAD+ oxidoreductase (rxn02106_c0), EC 1.2.1.3, 1.1.1.70
   H2O + NAD + 2-Propyn-1-al <=> 2 H+ + NADH + Propynoate  (cytosol)
   Genes: NC_019748_1_2866264_2867790

11. D-Glucuronolactone:NAD+ oxidoreductase (rxn02122_c0), EC 1.2.1.3, 1.1.1.70
   2 H2O + NAD + Glucurone => 3 H+ + NADH + D-Glucarate  (cytosol)
   Genes: NC_019748_1_2866264_2867790

12. 4-Trimethylammoniobutanal:NAD+ 1-oxidoreductase (rxn02350_c0), EC 1.2.1.47
   H2O + NAD + 4-Trimethylammoniobutanal <=> 2 H+ + NADH + gamma-butyrobetaine  (cytosol)
   Genes: NC_019748_1_2866264_2867790

13. 3,4-Dihydroxyphenylacetaldehyde:NAD+ oxidoreductase (rxn02364_c0), EC 1.2.1.3, 1.1.1.70
   H2O + NAD + Protocatechuatealdehyde <=> 2 H+ + NADH + Homoprotocatechuate  (cytosol)
   Genes: NC_019748_1_2866264_2867790

14. (S)-Methylmalonate semialdehyde:NAD+ oxidoreductase (rxn02729_c0), EC 1.2.1.3, 1.1.1.70
   H2O + NAD + 3-Oxo-2-methylpropanoate <=> 2 H+ + NADH + Methylmalonate  (cytosol)
   Genes: NC_019748_1_2866264_2867790

15. Imidazole acetaldehyde:NAD+ oxidoreductase (rxn02853_c0), EC 1.2.1.3, 1.1.1.70
   H2O + NAD + Imidazole acetaldehyde <=> 2 H+ + NADH + 4-Imidazoleacetate  (cytosol)
   Genes: NC_019748_1_2866264_2867790

16. 3alpha,7alpha-Dihydroxy-5beta-cholestan-26-al:NAD+ oxidoreductase (rxn03106_c0), EC 1.2.1.3, 1.1.1.70
   H2O + NAD + 3alpha,7alpha-Dihydroxy-5beta-cholestan-26-al <=> 2 H+ + NADH + 3alpha,7alpha-Dihydroxy-5beta-cholestanate  (cytosol)
   Genes: NC_019748_1_2866264_2867790

17. 3,4-Dihydroxymandelaldehyde:NAD+ oxidoreductase (rxn03335_c0), EC 1.2.1.3, 1.1.1.70
   H2O + NAD + 3,4-Dihydroxymandelaldehyde <=> 2 H+ + NADH + Dihydroxymandelic acid  (cytosol)
   Genes: NC_019748_1_2866264_2867790

18. 3-Methoxy-4-hydroxyphenylglycolaldehyde:NAD+ oxidoreductase (rxn03343_c0), EC 1.2.1.3, 1.1.1.70
   H2O + NAD + 3-Methoxy-4-hydroxyphenylglycolaldehyde <=> 2 H+ + NADH + Vanillylmandelic acid  (cytosol)
   Genes: NC_019748_1_2866264_2867790

19. 5-Hydroxyindoleacetaldehyde:NAD+ oxidoreductase (rxn03354_c0), EC 1.2.1.3, 1.1.1.70
   H2O + NAD + 5-Hydroxyindoleacetaldehyde <=> 2 H+ + NADH + 5-Hydroxyindoleacetate  (cytosol)
   Genes: NC_019748_1_2866264_2867790

20. N4-Acetylaminobutanal:NAD+ oxidoreductase (rxn03423_c0), EC 1.2.1.3, 1.1.1.70
   H2O + NAD + N4-Acetylaminobutanal <=> 2 H+ + NADH + 4-Acetamidobutanoate  (cytosol)
   Genes: NC_019748_1_2866264_2867790

21. Chloroacetaldehyde:NAD+ oxidoreductase (rxn03598_c0), EC 1.2.1.3, 1.1.1.70
   H2O + NAD + 2-Chloroethanal <=> 2 H+ + NADH + Chloroacetic acid  (cytosol)
   Genes: NC_019748_1_2866264_2867790

22. Aldehyde:NAD+ oxidoreductase (rxn04234_c0), EC 1.2.1.3, 1.1.1.70
   H2O + NAD + Perillaldehyde <=> 2 H+ + NADH + Perillic acid  (cytosol)
   Genes: NC_019748_1_2866264_2867790

23. FACOAL140(ISO) (rxn05247_c0), EC 6.2.1.3
   ATP + CoA + fa1 => PPi + AMP + fa1coa  (cytosol)

24. FACOAL150(anteiso) (rxn05248_c0), EC 6.2.1.3
   ATP + CoA + fa4 => PPi + AMP + fa4coa  (cytosol)

25. FACOAL150(ISO) (rxn05249_c0), EC 6.2.1.3
   ATP + CoA + fa3 => PPi + AMP + fa3coa  (cytosol)

26. FACOAL160(ISO) (rxn05250_c0), EC 6.2.1.3
   ATP + CoA + fa6 => PPi + AMP + fa6coa  (cytosol)

27. FACOAL170(anteiso) (rxn05251_c0), EC 6.2.1.3
   ATP + CoA + fa12 => PPi + AMP + fa12coa  (cytosol)

28. FACOAL170(ISO) (rxn05252_c0), EC 6.2.1.3
   ATP + CoA + fa11 => PPi + AMP + fa11coa  (cytosol)

29. acyl-coenzyme A ligase (rxn05736_c0), EC 6.2.1.3
   ATP + CoA + Myristic acid => PPi + H+ + AMP + Myristoyl-CoA  (cytosol)

30. fatty-acid-CoA ligase (decanoate transport via vectoral Co-A coupling) (rxn08448_c0), EC 6.2.1.3
   ATP [cytosol] + CoA [cytosol] + H+ [extracellular space] + Decanoate [extracellular space] => PPi [cytosol] + 2 H+ [cytosol] + AMP [cytosol] + Decanoyl-CoA [cytosol]

31. fatty-acid-CoA ligase (dodecanoate transport via vectoral Co-A coupling) (rxn08449_c0), EC 6.2.1.3
   ATP [cytosol] + CoA [cytosol] + H+ [extracellular space] + ddca [extracellular space] => PPi [cytosol] + 2 H+ [cytosol] + AMP [cytosol] + Lauroyl-CoA [cytosol]

32. fatty-acid-CoA ligase (tetradecanoate transport via vectoral Co-A coupling) (rxn08450_c0), EC 6.2.1.3
   ATP [cytosol] + CoA [cytosol] + H+ [extracellular space] + Myristic acid [extracellular space] => PPi [cytosol] + 2 H+ [cytosol] + AMP [cytosol] + Myristoyl-CoA [cytosol]

33. fatty-acid-CoA ligase (tetradecenoate transport via vectoral Co-A coupling) (rxn08451_c0), EC 6.2.1.3
   ATP [cytosol] + CoA [cytosol] + H+ [extracellular space] + tetradecenoate [extracellular space] => PPi [cytosol] + H+ [cytosol] + AMP [cytosol] + Tetradecenoyl-CoA [cytosol]

34. fatty-acid-CoA ligase (hexadecanoate transport via vectoral Co-A coupling) (rxn08452_c0), EC 6.2.1.3
   ATP [cytosol] + CoA [cytosol] + H+ [extracellular space] + Palmitate [extracellular space] => PPi [cytosol] + 2 H+ [cytosol] + AMP [cytosol] + Palmitoyl-CoA [cytosol]

35. fatty-acid-CoA ligase (hexadecenoate transport via vectoral Co-A coupling) (rxn08453_c0), EC 6.2.1.3
   ATP [cytosol] + CoA [cytosol] + H+ [extracellular space] + hexadecenoate [extracellular space] => PPi [cytosol] + H+ [cytosol] + AMP [cytosol] + Hexadecenoyl-CoA [cytosol]

36. fatty-acid-CoA ligase (octadecanoate transport via vectoral Co-A coupling) (rxn08454_c0), EC 6.2.1.3
   ATP [cytosol] + CoA [cytosol] + H+ [extracellular space] + ocdca [extracellular space] => PPi [cytosol] + 2 H+ [cytosol] + AMP [cytosol] + strcoa [cytosol]

37. fatty-acid-CoA ligase (octadecenoate transport via vectoral Co-A coupling) (rxn08455_c0), EC 6.2.1.3
   ATP [cytosol] + CoA [cytosol] + H+ [extracellular space] + octadecenoate [extracellular space] => PPi [cytosol] + H+ [cytosol] + AMP [cytosol] + Octadecenoyl-CoA [cytosol]

38. fatty-acid-CoA ligase (hexanoate transport via vectoral Co-A coupling) (rxn08456_c0), EC 6.2.1.3
   ATP [cytosol] + CoA [cytosol] + H+ [extracellular space] + Hexanoate [extracellular space] => PPi [cytosol] + 2 H+ [cytosol] + AMP [cytosol] + Hexanoyl-CoA [cytosol]

39. fatty-acid-CoA ligase (octanoate transport via vectoral Co-A coupling) (rxn08457_c0), EC 6.2.1.3
   ATP [cytosol] + CoA [cytosol] + H+ [extracellular space] + octanoate [extracellular space] => PPi [cytosol] + 2 H+ [cytosol] + AMP [cytosol] + Octanoyl-CoA [cytosol]

40. fatty-acid--CoA ligase (octadecynoate) (rxn09447_c0), EC 6.2.1.3
   ATP + CoA + octadecynoate => PPi + AMP + Octadecynoyl-CoA  (cytosol)

41. acyl-coenzyme A ligase (rxn09449_c0), EC 6.2.1.3
   ATP + CoA + ocdca => PPi + H+ + AMP + strcoa  (cytosol)

42. acyl-coenzyme A ligase (rxn09452_c0), EC 6.2.1.3
   ATP + CoA + ddca => PPi + H+ + AMP + Lauroyl-CoA  (cytosol)

43. fatty-acid--CoA ligase (decanoate), peroxisomal (rxn09453_c0), EC 6.2.1.3
   ATP + CoA + Decanoate => PPi + H+ + AMP + Decanoyl-CoA  (cytosol)

44. 1-octanal dehydrogenase (NAD+) (rxn09975_c0), EC 1.2.1.3, 1.1.1.70
   H2O + NAD + octanal <=> 2 H+ + NADH + octanoate  (cytosol)
   Genes: NC_019748_1_2866264_2867790

45. octanoyl-CoA ligase (rxn09444_c0), EC 6.2.1.3
   ATP + CoA + octanoate => PPi + H+ + AMP + Octanoyl-CoA  (cytosol)

46. fatty aldehyde dehydrogenase (rxn19124_c0), EC 1.2.1.3, 1.1.1.70
   H2O + NAD + 1-Octanal <=> 2 H+ + NADH + octanoate  (cytosol)
   Genes: NC_019748_1_2866264_2867790

47. fatty-acid--CoA ligase (Iso-C16:1) (rxn10019_c0), EC 6.2.1.3
   ATP + CoA + Fatty acid (Iso-C16:1) <=> PPi + H+ + AMP + Iso-C16:1 CoA  (cytosol)

48. fatty-acid--CoA ligase (anteiso-C17:1) (rxn10020_c0), EC 6.2.1.3
   ATP + CoA + Fatty acid (Anteiso-C17:1) <=> PPi + H+ + AMP + Anteiso-C17:1 CoA  (cytosol)

49. fatty-acid--CoA ligase (Iso-C17:1) (rxn10021_c0), EC 6.2.1.3
   ATP + CoA + Fatty acid (Iso-C17:1) <=> PPi + H+ + AMP + Iso-C17:1 CoA  (cytosol)

50. fatty-acid--CoA ligase (Iso-C14:0) (rxn10404_c0), EC 6.2.1.3
   ATP + CoA + fa1 => PPi + AMP + Iso-C14:0 CoA  (cytosol)

51. fatty-acid--CoA ligase (anteiso-C15:0) (rxn10405_c0), EC 6.2.1.3
   ATP + CoA + fa4 => PPi + AMP + Anteiso-C15:0 CoA  (cytosol)

52. fatty-acid--CoA ligase (Iso-C15:0) (rxn10406_c0), EC 6.2.1.3
   ATP + CoA + fa3 => PPi + AMP + Iso-C15:0 CoA  (cytosol)

53. fatty-acid--CoA ligase (Iso-C16:0) (rxn10407_c0), EC 6.2.1.3
   ATP + CoA + fa6 => PPi + AMP + Iso-C16:0 CoA  (cytosol)

54. fatty-acid--CoA ligase (Iso-C17:0) (rxn10409_c0), EC 6.2.1.3
   ATP + CoA + fa11 => PPi + AMP + Iso-C17:0 CoA  (cytosol)

55. acyl coa transferase (c18:1(c9)) (rxn12282_c0), EC 6.2.1.3
   ATP + CoA + Oleate => PPi + H+ + AMP + cis-octadec-9-enoyl-coa  (cytosol)

56. 3-Butyn-1-al:NAD+ oxidoreductase (rxn33160_c0), EC 1.2.1.3, 1.1.1.70
   H2O + NAD + 3-Butyn-1-al <=> 2 H+ + NADH + 3-Butynoate  (cytosol)
   Genes: NC_019748_1_2866264_2867790